A KEGG organism pathway
Organism: Acinetobacter chinensis (Prokaryotes > Bacteria > other Gammaproteobacteria > Acinetobacter)
The steps and any description are KEGG's general ones. This genome's genes are matched to them by orthology.

## Reaction sequence 1
1) Acetyl-[acyl-carrier protein] + Malonyl-[acyl-carrier protein] => Acetoacetyl-[acp]. Acetyl-[acyl-carrier protein] + Malonyl-[acyl-carrier protein] <=> Acetoacetyl-[acp] + CO2 + Acyl-carrier protein (R04355, EC 2.3.1.41). Catalysed by 3-oxoacyl-[acyl-carrier-protein] synthase I: CDG60_04525.
2) Acetoacetyl-[acp] => (3R)-3-Hydroxybutanoyl-[acyl-carrier protein]. (3R)-3-Hydroxybutanoyl-[acyl-carrier protein] + NADP+ <=> Acetoacetyl-[acp] + NADPH + H+ (R04533, EC 1.1.1.100). Catalysed by 3-oxoacyl-[acyl-carrier protein] reductase: fabG (CDG60_04995), CDG60_10850, CDG60_12765, CDG60_14220.
3) (3R)-3-Hydroxybutanoyl-[acyl-carrier protein] => But-2-enoyl-[acyl-carrier protein]. (3R)-3-Hydroxybutanoyl-[acyl-carrier protein] <=> But-2-enoyl-[acyl-carrier protein] + H2O (R04428, EC 4.2.1.59). Catalysed by 3-hydroxyacyl-[acyl-carrier-protein] dehydratase: fabZ (CDG60_10195).
4) But-2-enoyl-[acyl-carrier protein] => Butyryl-[acp]. Butyryl-[acp] + NAD+ <=> But-2-enoyl-[acyl-carrier protein] + NADH + H+ (R04429, EC 1.3.1.9). Catalysed by enoyl-[acyl-carrier protein] reductase I: CDG60_15265. Alternatively: Butyryl-[acp] + NADP+ <=> But-2-enoyl-[acyl-carrier protein] + NADPH + H+ (R04430, EC 1.3.1.10). Catalysed by enoyl-[acyl-carrier protein] reductase I: CDG60_15265.
5) Butyryl-[acp] + Malonyl-[acyl-carrier protein] => 3-Oxohexanoyl-[acp]. Butyryl-[acp] + Malonyl-[acyl-carrier protein] <=> 3-Oxohexanoyl-[acp] + CO2 + Acyl-carrier protein (R04952, EC 2.3.1.41). Catalysed by 3-oxoacyl-[acyl-carrier-protein] synthase I: CDG60_04525.
6) 3-Oxohexanoyl-[acp] => (3R)-3-Hydroxyhexanoyl-[acyl-carrier protein]. (3R)-3-Hydroxyhexanoyl-[acyl-carrier protein] + NADP+ <=> 3-Oxohexanoyl-[acp] + NADPH + H+ (R04953, EC 1.1.1.100). Catalysed by 3-oxoacyl-[acyl-carrier protein] reductase: fabG, CDG60_10850, CDG60_12765, CDG60_14220.
7) (3R)-3-Hydroxyhexanoyl-[acyl-carrier protein] => trans-Hex-2-enoyl-[acp]. (3R)-3-Hydroxyhexanoyl-[acyl-carrier protein] <=> trans-Hex-2-enoyl-[acp] + H2O (R04954, EC 4.2.1.59). Catalysed by 3-hydroxyacyl-[acyl-carrier-protein] dehydratase: fabZ.
8) trans-Hex-2-enoyl-[acp] => Hexanoyl-[acp]. Hexanoyl-[acp] + NAD+ <=> trans-Hex-2-enoyl-[acp] + NADH + H+ (R04955, EC 1.3.1.9). Catalysed by enoyl-[acyl-carrier protein] reductase I: CDG60_15265. Alternatively: Hexanoyl-[acp] + NADP+ <=> trans-Hex-2-enoyl-[acp] + NADPH + H+ (R04956, EC 1.3.1.10). Catalysed by enoyl-[acyl-carrier protein] reductase I: CDG60_15265.
9) Hexanoyl-[acp] + Malonyl-[acyl-carrier protein] => 3-Oxooctanoyl-[acp]. Hexanoyl-[acp] + Malonyl-[acyl-carrier protein] <=> 3-Oxooctanoyl-[acp] + CO2 + Acyl-carrier protein (R04957, EC 2.3.1.41). Catalysed by 3-oxoacyl-[acyl-carrier-protein] synthase I: CDG60_04525.
10) 3-Oxooctanoyl-[acp] => (3R)-3-Hydroxyoctanoyl-[acyl-carrier protein]. (3R)-3-Hydroxyoctanoyl-[acyl-carrier protein] + NADP+ <=> 3-Oxooctanoyl-[acp] + NADPH + H+ (R04536, EC 1.1.1.100). Catalysed by 3-oxoacyl-[acyl-carrier protein] reductase: fabG, CDG60_10850, CDG60_12765, CDG60_14220.
11) (3R)-3-Hydroxyoctanoyl-[acyl-carrier protein] => trans-Oct-2-enoyl-[acp]. (3R)-3-Hydroxyoctanoyl-[acyl-carrier protein] <=> trans-Oct-2-enoyl-[acp] + H2O (R04537, EC 4.2.1.59). Catalysed by 3-hydroxyacyl-[acyl-carrier-protein] dehydratase: fabZ.
12) trans-Oct-2-enoyl-[acp] => Octanoyl-[acp]. Octanoyl-[acp] + NAD+ <=> trans-Oct-2-enoyl-[acp] + NADH + H+ (R04958, EC 1.3.1.9). Catalysed by enoyl-[acyl-carrier protein] reductase I: CDG60_15265. Alternatively: Octanoyl-[acp] + NADP+ <=> trans-Oct-2-enoyl-[acp] + NADPH + H+ (R04959, EC 1.3.1.10). Catalysed by enoyl-[acyl-carrier protein] reductase I: CDG60_15265.
13) Octanoyl-[acp] + Malonyl-[acyl-carrier protein] => 3-Oxodecanoyl-[acp]. Octanoyl-[acp] + Malonyl-[acyl-carrier protein] <=> 3-Oxodecanoyl-[acp] + CO2 + Acyl-carrier protein (R04960, EC 2.3.1.41). Catalysed by 3-oxoacyl-[acyl-carrier-protein] synthase I: CDG60_04525.
14) 3-Oxodecanoyl-[acp] => (3R)-3-Hydroxydecanoyl-[acyl-carrier protein]. (3R)-3-Hydroxydecanoyl-[acyl-carrier protein] + NADP+ <=> 3-Oxodecanoyl-[acp] + NADPH (R04534, EC 1.1.1.100). Catalysed by 3-oxoacyl-[acyl-carrier protein] reductase: fabG, CDG60_10850, CDG60_12765, CDG60_14220.
15) (3R)-3-Hydroxydecanoyl-[acyl-carrier protein] => trans-Dec-2-enoyl-[acp]. (3R)-3-Hydroxydecanoyl-[acyl-carrier protein] <=> trans-Dec-2-enoyl-[acp] + H2O (R04535, EC 4.2.1.59). Catalysed by 3-hydroxyacyl-[acyl-carrier-protein] dehydratase: fabZ.
16) trans-Dec-2-enoyl-[acp] => Decanoyl-[acp]. Decanoyl-[acp] + NAD+ <=> trans-Dec-2-enoyl-[acp] + NADH + H+ (R04961, EC 1.3.1.9). Catalysed by enoyl-[acyl-carrier protein] reductase I: CDG60_15265. Alternatively: Decanoyl-[acp] + NADP+ <=> trans-Dec-2-enoyl-[acp] + NADPH + H+ (R04962, EC 1.3.1.10). Catalysed by enoyl-[acyl-carrier protein] reductase I: CDG60_15265.
17) Decanoyl-[acp] + Malonyl-[acyl-carrier protein] => 3-Oxododecanoyl-[acp]. Decanoyl-[acp] + Malonyl-[acyl-carrier protein] <=> 3-Oxododecanoyl-[acp] + CO2 + Acyl-carrier protein (R04963, EC 2.3.1.41). Catalysed by 3-oxoacyl-[acyl-carrier-protein] synthase I: CDG60_04525.
18) 3-Oxododecanoyl-[acp] => (3R)-3-Hydroxydodecanoyl-[acyl-carrier protein]. (3R)-3-Hydroxydodecanoyl-[acyl-carrier protein] + NADP+ <=> 3-Oxododecanoyl-[acp] + NADPH + H+ (R04964, EC 1.1.1.100). Catalysed by 3-oxoacyl-[acyl-carrier protein] reductase: fabG, CDG60_10850, CDG60_12765, CDG60_14220.
19) (3R)-3-Hydroxydodecanoyl-[acyl-carrier protein] => trans-Dodec-2-enoyl-[acp]. (3R)-3-Hydroxydodecanoyl-[acyl-carrier protein] <=> trans-Dodec-2-enoyl-[acp] + H2O (R04965, EC 4.2.1.59). Catalysed by 3-hydroxyacyl-[acyl-carrier-protein] dehydratase: fabZ.
20) trans-Dodec-2-enoyl-[acp] => Dodecanoyl-[acyl-carrier protein]. Dodecanoyl-[acyl-carrier protein] + NAD+ <=> trans-Dodec-2-enoyl-[acp] + NADH + H+ (R04724, EC 1.3.1.9). Catalysed by enoyl-[acyl-carrier protein] reductase I: CDG60_15265. Alternatively: Dodecanoyl-[acyl-carrier protein] + NADP+ <=> trans-Dodec-2-enoyl-[acp] + NADPH + H+ (R04725, EC 1.3.1.10). Catalysed by enoyl-[acyl-carrier protein] reductase I: CDG60_15265.
21) Dodecanoyl-[acyl-carrier protein] + Malonyl-[acyl-carrier protein] => 3-Oxotetradecanoyl-[acp]. Dodecanoyl-[acyl-carrier protein] + Malonyl-[acyl-carrier protein] <=> 3-Oxotetradecanoyl-[acp] + CO2 + Acyl-carrier protein (R04726, EC 2.3.1.41). Catalysed by 3-oxoacyl-[acyl-carrier-protein] synthase I: CDG60_04525.
22) 3-Oxotetradecanoyl-[acp] => (3R)-3-Hydroxytetradecanoyl-[acyl-carrier protein]. (3R)-3-Hydroxytetradecanoyl-[acyl-carrier protein] + NADP+ <=> 3-Oxotetradecanoyl-[acp] + NADPH + H+ (R04566, EC 1.1.1.100). Catalysed by 3-oxoacyl-[acyl-carrier protein] reductase: fabG, CDG60_10850, CDG60_12765, CDG60_14220.
23) (3R)-3-Hydroxytetradecanoyl-[acyl-carrier protein] => trans-Tetradec-2-enoyl-[acp]. (3R)-3-Hydroxytetradecanoyl-[acyl-carrier protein] <=> trans-Tetradec-2-enoyl-[acp] + H2O (R04568, EC 4.2.1.59). Catalysed by 3-hydroxyacyl-[acyl-carrier-protein] dehydratase: fabZ.
24) trans-Tetradec-2-enoyl-[acp] => Tetradecanoyl-[acp]. Tetradecanoyl-[acp] + NAD+ <=> trans-Tetradec-2-enoyl-[acp] + NADH + H+ (R04966, EC 1.3.1.9). Catalysed by enoyl-[acyl-carrier protein] reductase I: CDG60_15265. Alternatively: Tetradecanoyl-[acp] + NADP+ <=> trans-Tetradec-2-enoyl-[acp] + NADPH + H+ (R04967, EC 1.3.1.10). Catalysed by enoyl-[acyl-carrier protein] reductase I: CDG60_15265.
25) Tetradecanoyl-[acp] + Malonyl-[acyl-carrier protein] => 3-Oxohexadecanoyl-[acp]. Tetradecanoyl-[acp] + Malonyl-[acyl-carrier protein] <=> 3-Oxohexadecanoyl-[acp] + CO2 + Acyl-carrier protein (R04968, EC 2.3.1.41). Catalysed by 3-oxoacyl-[acyl-carrier-protein] synthase I: CDG60_04525.
26) 3-Oxohexadecanoyl-[acp] => (3R)-3-Hydroxypalmitoyl-[acyl-carrier protein]. (3R)-3-Hydroxypalmitoyl-[acyl-carrier protein] + NADP+ <=> 3-Oxohexadecanoyl-[acp] + NADPH + H+ (R04543, EC 1.1.1.100). Catalysed by 3-oxoacyl-[acyl-carrier protein] reductase: fabG, CDG60_10850, CDG60_12765, CDG60_14220.
27) (3R)-3-Hydroxypalmitoyl-[acyl-carrier protein] => trans-Hexadec-2-enoyl-[acp]. (3R)-3-Hydroxypalmitoyl-[acyl-carrier protein] <=> trans-Hexadec-2-enoyl-[acp] + H2O (R04544, EC 4.2.1.59). Catalysed by 3-hydroxyacyl-[acyl-carrier-protein] dehydratase: fabZ.
28) trans-Hexadec-2-enoyl-[acp] => Hexadecanoyl-[acp]. Hexadecanoyl-[acp] + NAD+ <=> trans-Hexadec-2-enoyl-[acp] + NADH + H+ (R04969, EC 1.3.1.9). Catalysed by enoyl-[acyl-carrier protein] reductase I: CDG60_15265. Alternatively: Hexadecanoyl-[acp] + NADP+ <=> trans-Hexadec-2-enoyl-[acp] + NADPH + H+ (R04970, EC 1.3.1.10). Catalysed by enoyl-[acyl-carrier protein] reductase I: CDG60_15265.

## Reaction sequence 2 (genes listed for only part of it)
1) Palmitoyl-CoA => trans-Hexadec-2-enoyl-CoA. Palmitoyl-CoA + FAD <=> trans-Hexadec-2-enoyl-CoA + FADH2 (R01279, EC 1.3.8.7, 1.3.8.8). Catalysed by acyl-CoA dehydrogenase: CDG60_08215, CDG60_09440; long-chain-acyl-CoA dehydrogenase: CDG60_11920, CDG60_15850.
2) trans-Hexadec-2-enoyl-CoA <=> (S)-3-Hydroxyhexadecanoyl-CoA. (S)-3-Hydroxyhexadecanoyl-CoA <=> trans-Hexadec-2-enoyl-CoA + H2O (R04738, EC 4.2.1.17). Catalysed by 3-hydroxyacyl-CoA dehydrogenase / enoyl-CoA hydratase / 3-hydroxybutyryl-CoA epimerase: CDG60_04295; 3-hydroxyacyl-CoA dehydrogenase / enoyl-CoA hydratase / 3-hydroxybutyryl-CoA epimerase / enoyl-CoA isomerase: fadB (CDG60_02360).
3) (S)-3-Hydroxyhexadecanoyl-CoA <=> 3-Oxopalmitoyl-CoA. (S)-3-Hydroxyhexadecanoyl-CoA + NAD+ <=> 3-Oxopalmitoyl-CoA + NADH + H+ (R04737, EC 1.1.1.35). Catalysed by 3-hydroxyacyl-CoA dehydrogenase / enoyl-CoA hydratase / 3-hydroxybutyryl-CoA epimerase: CDG60_04295; 3-hydroxyacyl-CoA dehydrogenase / enoyl-CoA hydratase / 3-hydroxybutyryl-CoA epimerase / enoyl-CoA isomerase: fadB.
4) 3-Oxopalmitoyl-CoA <=> Tetradecanoyl-CoA + Acetyl-CoA. Tetradecanoyl-CoA + Acetyl-CoA <=> CoA + 3-Oxopalmitoyl-CoA (R03991, EC 2.3.1.16). Catalysed by acetyl-CoA acyltransferase: fadA (CDG60_02355), fadI (CDG60_11040).
5) Tetradecanoyl-CoA => trans-Tetradec-2-enoyl-CoA. Tetradecanoyl-CoA + FAD <=> trans-Tetradec-2-enoyl-CoA + FADH2 (R03990, EC 1.3.8.7, 1.3.8.8). Catalysed by acyl-CoA dehydrogenase: CDG60_08215, CDG60_09440; long-chain-acyl-CoA dehydrogenase: CDG60_11920, CDG60_15850.
6) trans-Tetradec-2-enoyl-CoA <=> (S)-3-Hydroxytetradecanoyl-CoA. (S)-3-Hydroxytetradecanoyl-CoA <=> trans-Tetradec-2-enoyl-CoA + H2O (R04740, EC 4.2.1.17). Catalysed by 3-hydroxyacyl-CoA dehydrogenase / enoyl-CoA hydratase / 3-hydroxybutyryl-CoA epimerase: CDG60_04295; 3-hydroxyacyl-CoA dehydrogenase / enoyl-CoA hydratase / 3-hydroxybutyryl-CoA epimerase / enoyl-CoA isomerase: fadB.
7) (S)-3-Hydroxytetradecanoyl-CoA <=> 3-Oxotetradecanoyl-CoA. (S)-3-Hydroxytetradecanoyl-CoA + NAD+ <=> 3-Oxotetradecanoyl-CoA + NADH (R04739, EC 1.1.1.35). Catalysed by 3-hydroxyacyl-CoA dehydrogenase / enoyl-CoA hydratase / 3-hydroxybutyryl-CoA epimerase: CDG60_04295; 3-hydroxyacyl-CoA dehydrogenase / enoyl-CoA hydratase / 3-hydroxybutyryl-CoA epimerase / enoyl-CoA isomerase: fadB.
8) 3-Oxotetradecanoyl-CoA <=> Lauroyl-CoA + Acetyl-CoA. Lauroyl-CoA + Acetyl-CoA <=> CoA + 3-Oxotetradecanoyl-CoA (R03858, EC 2.3.1.16). Catalysed by acetyl-CoA acyltransferase: fadA, fadI.
9) Lauroyl-CoA => 2-trans-Dodecenoyl-CoA. Lauroyl-CoA + FAD <=> 2-trans-Dodecenoyl-CoA + FADH2 (R03857, EC 1.3.8.7, 1.3.8.8). Catalysed by acyl-CoA dehydrogenase: CDG60_08215, CDG60_09440; long-chain-acyl-CoA dehydrogenase: CDG60_11920, CDG60_15850.
10) 2-trans-Dodecenoyl-CoA <=> (S)-3-Hydroxydodecanoyl-CoA. (S)-3-Hydroxydodecanoyl-CoA <=> 2-trans-Dodecenoyl-CoA + H2O (R04170, EC 4.2.1.17). Catalysed by 3-hydroxyacyl-CoA dehydrogenase / enoyl-CoA hydratase / 3-hydroxybutyryl-CoA epimerase: CDG60_04295; 3-hydroxyacyl-CoA dehydrogenase / enoyl-CoA hydratase / 3-hydroxybutyryl-CoA epimerase / enoyl-CoA isomerase: fadB.
11) (S)-3-Hydroxydodecanoyl-CoA <=> 3-Oxododecanoyl-CoA. (S)-3-Hydroxydodecanoyl-CoA + NAD+ <=> 3-Oxododecanoyl-CoA + NADH + H+ (R04741, EC 1.1.1.35). Catalysed by 3-hydroxyacyl-CoA dehydrogenase / enoyl-CoA hydratase / 3-hydroxybutyryl-CoA epimerase: CDG60_04295; 3-hydroxyacyl-CoA dehydrogenase / enoyl-CoA hydratase / 3-hydroxybutyryl-CoA epimerase / enoyl-CoA isomerase: fadB.
12) 3-Oxododecanoyl-CoA <=> Decanoyl-CoA + Acetyl-CoA. Decanoyl-CoA + Acetyl-CoA <=> CoA + 3-Oxododecanoyl-CoA (R04742, EC 2.3.1.16). Catalysed by acetyl-CoA acyltransferase: fadA, fadI.
13) Decanoyl-CoA => trans-Dec-2-enoyl-CoA. Decanoyl-CoA + FAD <=> trans-Dec-2-enoyl-CoA + FADH2 (R04754, EC 1.3.8.7, 1.3.8.8). Catalysed by acyl-CoA dehydrogenase: CDG60_08215, CDG60_09440; long-chain-acyl-CoA dehydrogenase: CDG60_11920, CDG60_15850.
14) trans-Dec-2-enoyl-CoA <=> (S)-Hydroxydecanoyl-CoA. (S)-Hydroxydecanoyl-CoA <=> trans-Dec-2-enoyl-CoA + H2O (R04744, EC 4.2.1.17). Catalysed by 3-hydroxyacyl-CoA dehydrogenase / enoyl-CoA hydratase / 3-hydroxybutyryl-CoA epimerase: CDG60_04295; 3-hydroxyacyl-CoA dehydrogenase / enoyl-CoA hydratase / 3-hydroxybutyryl-CoA epimerase / enoyl-CoA isomerase: fadB.
15) (S)-Hydroxydecanoyl-CoA <=> 3-Oxodecanoyl-CoA. Reaction R04743. No gene is listed for this step.
16) 3-Oxodecanoyl-CoA <=> Octanoyl-CoA + Acetyl-CoA. Octanoyl-CoA + Acetyl-CoA <=> CoA + 3-Oxodecanoyl-CoA (R03778, EC 2.3.1.16). Catalysed by acetyl-CoA acyltransferase: fadA, fadI.
17) Octanoyl-CoA => trans-Oct-2-enoyl-CoA. Octanoyl-CoA + FAD <=> trans-Oct-2-enoyl-CoA + FADH2 (R03777, EC 1.3.8.7, 1.3.8.8). Catalysed by acyl-CoA dehydrogenase: CDG60_08215, CDG60_09440; long-chain-acyl-CoA dehydrogenase: CDG60_11920, CDG60_15850.
18) trans-Oct-2-enoyl-CoA <=> (S)-3-Hydroxyoctanoyl-CoA. (S)-3-Hydroxyoctanoyl-CoA <=> trans-Oct-2-enoyl-CoA + H2O (R04746, EC 4.2.1.17). Catalysed by 3-hydroxyacyl-CoA dehydrogenase / enoyl-CoA hydratase / 3-hydroxybutyryl-CoA epimerase: CDG60_04295; 3-hydroxyacyl-CoA dehydrogenase / enoyl-CoA hydratase / 3-hydroxybutyryl-CoA epimerase / enoyl-CoA isomerase: fadB.
19) (S)-3-Hydroxyoctanoyl-CoA <=> 3-Oxooctanoyl-CoA. (S)-3-Hydroxyoctanoyl-CoA + NAD+ <=> 3-Oxooctanoyl-CoA + NADH + H+ (R04745, EC 1.1.1.35). Catalysed by 3-hydroxyacyl-CoA dehydrogenase / enoyl-CoA hydratase / 3-hydroxybutyryl-CoA epimerase: CDG60_04295; 3-hydroxyacyl-CoA dehydrogenase / enoyl-CoA hydratase / 3-hydroxybutyryl-CoA epimerase / enoyl-CoA isomerase: fadB.
20) 3-Oxooctanoyl-CoA <=> Hexanoyl-CoA + Acetyl-CoA. Hexanoyl-CoA + Acetyl-CoA <=> CoA + 3-Oxooctanoyl-CoA (R04747, EC 2.3.1.16). Catalysed by acetyl-CoA acyltransferase: fadA, fadI.
21) Hexanoyl-CoA => trans-Hex-2-enoyl-CoA. Hexanoyl-CoA + FAD <=> trans-Hex-2-enoyl-CoA + FADH2 (R04751, EC 1.3.8.7, 1.3.8.8). Catalysed by acyl-CoA dehydrogenase: CDG60_08215, CDG60_09440; long-chain-acyl-CoA dehydrogenase: CDG60_11920, CDG60_15850.
22) trans-Hex-2-enoyl-CoA <=> (S)-Hydroxyhexanoyl-CoA. (S)-Hydroxyhexanoyl-CoA <=> trans-Hex-2-enoyl-CoA + H2O (R04749, EC 4.2.1.17). Catalysed by 3-hydroxyacyl-CoA dehydrogenase / enoyl-CoA hydratase / 3-hydroxybutyryl-CoA epimerase: CDG60_04295; 3-hydroxyacyl-CoA dehydrogenase / enoyl-CoA hydratase / 3-hydroxybutyryl-CoA epimerase / enoyl-CoA isomerase: fadB.
23) (S)-Hydroxyhexanoyl-CoA <=> 3-Oxohexanoyl-CoA. (S)-Hydroxyhexanoyl-CoA + NAD+ <=> 3-Oxohexanoyl-CoA + NADH + H+ (R04748, EC 1.1.1.35). Catalysed by 3-hydroxyacyl-CoA dehydrogenase / enoyl-CoA hydratase / 3-hydroxybutyryl-CoA epimerase: CDG60_04295; 3-hydroxyacyl-CoA dehydrogenase / enoyl-CoA hydratase / 3-hydroxybutyryl-CoA epimerase / enoyl-CoA isomerase: fadB.
24) 3-Oxohexanoyl-CoA <=> Butanoyl-CoA + Acetyl-CoA. Acetyl-CoA + Butanoyl-CoA <=> CoA + 3-Oxohexanoyl-CoA (R01177, EC 2.3.1.16, 2.3.1.9). Catalysed by acetyl-CoA C-acetyltransferase: CDG60_04300, CDG60_04355, CDG60_10855, CDG60_11500; acetyl-CoA acyltransferase: fadA, fadI.
25) Butanoyl-CoA <=> Crotonoyl-CoA. Butanoyl-CoA + FAD <=> FADH2 + Crotonoyl-CoA (R01175, EC 1.3.8.7). Catalysed by acyl-CoA dehydrogenase: CDG60_08215, CDG60_09440.
26) Crotonoyl-CoA <=> (S)-3-Hydroxybutanoyl-CoA. (S)-3-Hydroxybutanoyl-CoA <=> Crotonoyl-CoA + H2O (R03026, EC 4.2.1.17). Catalysed by 3-hydroxyacyl-CoA dehydrogenase / enoyl-CoA hydratase / 3-hydroxybutyryl-CoA epimerase: CDG60_04295; 3-hydroxyacyl-CoA dehydrogenase / enoyl-CoA hydratase / 3-hydroxybutyryl-CoA epimerase / enoyl-CoA isomerase: fadB.
27) (S)-3-Hydroxybutanoyl-CoA <=> Acetoacetyl-CoA. (S)-3-Hydroxybutanoyl-CoA + NAD+ <=> Acetoacetyl-CoA + NADH + H+ (R01975, EC 1.1.1.35). Catalysed by 3-hydroxyacyl-CoA dehydrogenase / enoyl-CoA hydratase / 3-hydroxybutyryl-CoA epimerase: CDG60_04295; 3-hydroxyacyl-CoA dehydrogenase / enoyl-CoA hydratase / 3-hydroxybutyryl-CoA epimerase / enoyl-CoA isomerase: fadB.
28) Acetoacetyl-CoA <=> Acetyl-CoA. 2 Acetyl-CoA <=> CoA + Acetoacetyl-CoA (R00238, EC 2.3.1.16, 2.3.1.9). Catalysed by acetyl-CoA C-acetyltransferase: CDG60_04300, CDG60_04355, CDG60_10855, CDG60_11500; acetyl-CoA acyltransferase: fadA, fadI.

## Reaction sequence 3 (genes listed for only part of it)
1) Acetyl-CoA => Malonyl-CoA. ATP + Acetyl-CoA + HCO3- <=> ADP + Orthophosphate + Malonyl-CoA (R00742, EC 6.4.1.2). Catalysed by acetyl-CoA carboxylase, biotin carboxylase subunit: accC (CDG60_08880); acetyl-CoA carboxylase carboxyl transferase subunit alpha: CDG60_14945; acetyl-CoA carboxylase carboxyl transferase subunit beta: CDG60_04030; acetyl-CoA carboxylase biotin carboxyl carrier protein: CDG60_08885.
2) Malonyl-CoA => Malonyl-[acyl-carrier protein]. Malonyl-CoA + Acyl-carrier protein <=> CoA + Malonyl-[acyl-carrier protein] (R01626, EC 2.3.1.39). Catalysed by [acyl-carrier-protein] S-malonyltransferase: fabD (CDG60_04990), CDG60_14410.
3) From the substrate of step 1: Acetyl-CoA => Acetyl-[acyl-carrier protein]. Reaction R01624. No gene is listed for this step.
4) Acetyl-[acyl-carrier protein] + Malonyl-[acyl-carrier protein] => Acetoacetyl-[acp]. Reaction R04355 (CDG60_04525), as in step 1 of reaction sequence 1.

## Further reactions
  Hexadecanoic acid => Palmitoyl-CoA. ATP + Hexadecanoic acid + CoA <=> AMP + Palmitoyl-CoA + Diphosphate (R01280, EC 6.2.1.3). Catalysed by long-chain-fatty-acid---CoA ligase: CDG60_01885.
  Hexadecanoyl-[acp] => 3-Oxostearoyl-[acp]. Hexadecanoyl-[acp] + Malonyl-[acyl-carrier protein] <=> 3-Oxostearoyl-[acp] + Acyl-carrier protein + CO2 (R07762, EC 2.3.1.41). Catalysed by 3-oxoacyl-[acyl-carrier-protein] synthase I: CDG60_04525.
  3-Oxostearoyl-[acp] => (3R)-3-Hydroxyoctadecanoyl-[acyl-carrier protein]. 3-Oxostearoyl-[acp] + NADPH + H+ <=> (3R)-3-Hydroxyoctadecanoyl-[acyl-carrier protein] + NADP+ (R07763, EC 1.1.1.100). Catalysed by 3-oxoacyl-[acyl-carrier protein] reductase: fabG, CDG60_10850, CDG60_12765, CDG60_14220.
  (3R)-3-Hydroxyoctadecanoyl-[acyl-carrier protein] => (2E)-Octadecenoyl-[acp]. (3R)-3-Hydroxyoctadecanoyl-[acyl-carrier protein] <=> (2E)-Octadecenoyl-[acp] + H2O (R07764, EC 2.3.1.-, 4.2.1.-). Catalysed by 3-hydroxyacyl-[acyl-carrier-protein] dehydratase: fabZ.
  (2E)-Octadecenoyl-[acp] => Octadecanoyl-[acyl-carrier protein]. (2E)-Octadecenoyl-[acp] + NADH + H+ <=> Octadecanoyl-[acyl-carrier protein] + NAD+ (R07765, EC 1.3.1.9). Catalysed by enoyl-[acyl-carrier protein] reductase I: CDG60_15265.
  Links Stearoyl-CoA and Oleoyl-CoA. Stearoyl-CoA + 2 Ferrocytochrome b5 + Oxygen + 2 H+ <=> Oleoyl-CoA + 2 Ferricytochrome b5 + 2 H2O (R02222, EC 1.14.19.1). Catalysed by stearoyl-CoA desaturase (Delta-9 desaturase): CDG60_03960.
  Links Stearoyl-CoA and Oleoyl-CoA. Stearoyl-CoA + NADPH + H+ + Oxygen <=> Oleoyl-CoA + NADP+ + 2 H2O (R12048, EC 1.14.19.-). Catalysed by NADPH-dependent stearoyl-CoA 9-desaturase: CDG60_01010, CDG60_11630; stearoyl-CoA 9-desaturase NADPH oxidoreductase: CDG60_01005, CDG60_11635.

This pathway is Fatty acid metabolism - Acinetobacter chinensis.
KEGG pathway achi01212
Class: Pathway map

## Modules complete in this genome
  beta-Oxidation, acyl-CoA synthesis (M00086)
  Fatty acid biosynthesis, elongation (M00083)
  beta-Oxidation (M00087)
